Exchange and demand reactions in an organism or community that the file does not name
Subsystem of AAA044D11_SEED_model (celawson87/reverseEcology), a genome-scale metabolic model of an organism or community that the file does not name. It holds 51 reactions.

Boundary reactions, extracellular_0, both ways: met-L-ala-L; L-Valine; Ala-Leu; Thyminose; Gly-Cys; Vitamin B12; Phosphate; Gly-Tyr; L-Lysine; Glycerol-3-phosphate; K+; Cys-Gly; ala-L-glu-L; gly-asp-L; Ala-His; Gly-Leu; D-Ribose; ala-L-asp-L; Ala-Gln; L-Isoleucine; NH3; L-Leucine; HYXN; Fe2+; Cl-; BIOT; gly-glu-L; Mn2+; Gly-Gln; gly-asn-L; Cytosine; Ni2+; Sulfate; L-alanylglycine; Cbl; Thiamin; Na+; Gly-Met; Uracil; Gly-Phe; Urea; Vitamin B12r; ala-L-Thr-L; gly-pro-L; Allantoin; Mg; fe3; H2O; CO2; O2.
Boundary reactions, cytosol_0, both ways: Biomass.